A KEGG organism pathway
Organism: Pseudomonas sp. 31-12 (Prokaryotes > Bacteria > other Gammaproteobacteria > Pseudomonas)
The steps and any description are KEGG's general ones. This genome's genes are matched to them by orthology.
Only part of this genome's gene assignments is listed here.

Reactions
L-Glutamine => Carbamoyl phosphate. 2 ATP + L-Glutamine + HCO3- + H2O <=> 2 ADP + Orthophosphate + L-Glutamate + Carbamoyl phosphate (R00575, EC 6.3.5.5). Catalysed by carbamoyl-phosphate synthase large subunit: carB (DJ564_04945).
Carbamoyl phosphate => N-Carbamoyl-L-aspartate. Carbamoyl phosphate + L-Aspartate <=> Orthophosphate + N-Carbamoyl-L-aspartate (R01397, EC 2.1.3.2). Catalysed by aspartate carbamoyltransferase catalytic subunit: pyrB (DJ564_30655).
UTP => CTP. ATP + UTP + Ammonia <=> ADP + Orthophosphate + CTP (R00571, EC 6.3.4.2). Catalysed by CTP synthase: pyrG (DJ564_06880).
UTP => CTP. ATP + UTP + L-Glutamine + H2O <=> ADP + Orthophosphate + CTP + L-Glutamate (R00573, EC 6.3.4.2). Catalysed by CTP synthase: pyrG.
Uracil => UMP. UMP + Diphosphate <=> Uracil + 5-Phospho-alpha-D-ribose 1-diphosphate (R00966, EC 2.4.2.9). Catalysed by pyrimidine operon attenuation protein / uracil phosphoribosyltransferase: DJ564_30650.

The pathway described above: Pyrimidine metabolism - Pseudomonas sp. 31-12
KEGG pathway pssz00240
Class: Metabolism > Nucleotide metabolism
